Path2Models BMID000000141365: Limonene and pinene degradation
Organism: Marinomonas posidonica (strain CECT 7376 / NCIMB 14433 / IVIA-Po-181)
2 reactions and 2 genes.
The model assigns no subsystems; reactions are grouped by the KEGG pathway of their KEGG reaction, so a group may be only a fragment of its pathway. Arrows are two-way because the pipeline did not curate directions.

- 3-Hydroxy-2,6-dimethyl-5-methylene-heptanoyl-CoA <-> trans-2-Methyl-5-isopropylhexa-2,5-dienoyl-CoA + H2O in the intracellular. trans-2-Methyl-5-isopropylhexa-2,5-dienoyl-CoA hydro-lyase (EC 4.2.1.17), encoded by Mar181_0638 or Mar181_2192. KEGG R06412.
- 3-Hydroxy-2,6-dimethyl-5-methylene-heptanoyl-CoA <-> cis-2-Methyl-5-isopropylhexa-2,5-dienoyl-CoA + H2O in the intracellular. cis-2-Methyl-5-isopropylhexa-2,5-dienoyl-CoA hydro-lyase (EC 4.2.1.17), encoded by Mar181_0638 or Mar181_2192. KEGG R06411.